GCA_000024945.1 (dienerlab/2026_strain_course): L-isoleucine biosynthesis V
Organism: an organism or community that the file does not name
6 reactions and 1 gene.

1. Acetate:CoA ligase (AMP-forming) (rxn00175_c0), EC 6.2.1.1
   ATP + CoA + Acetate => PPi + H+ + AMP + Acetyl-CoA  (cytosol)
   KEGG R00235; MetaNetX MNXR95413

2. ATP:acetate adenylyltransferase (rxn00226_c0), EC 6.2.1.1
   ATP + Acetate => PPi + Acetyl adenylate  (cytosol)
   KEGG R00316; MetaNetX MNXR105307

3. acetyl adenylate:CoA acetyltransferase (rxn00176_c0), EC 6.2.1.1
   CoA + Acetyl adenylate => H+ + AMP + Acetyl-CoA  (cytosol)
   KEGG R00236; MetaNetX MNXR105304

4. L-Leucine:2-oxoglutarate aminotransferase (rxn00806_c0), EC 2.6.1.42
   2-Oxoglutarate + L-Leucine <=> L-Glutamate + 4MOP  (cytosol)
   Genes: CP001820_1_746
   KEGG R01090; MetaNetX MNXR96229

5. L-Valine:2-oxoglutarate aminotransferase (rxn00903_c0), EC 2.6.1.42
   2-Oxoglutarate + L-Valine <=> L-Glutamate + 3-Methyl-2-oxobutanoate  (cytosol)
   Genes: CP001820_1_746
   KEGG R01214; MetaNetX MNXR96230

6. L-Isoleucine:2-oxoglutarate aminotransferase (rxn01575_c0), EC 2.6.1.42
   2-Oxoglutarate + L-Isoleucine <=> L-Glutamate + 3MOP  (cytosol)
   Genes: CP001820_1_746
   KEGG R02199; MetaNetX MNXR96228